# Nitrogen cycle - Trifolium pratense (red clover)
KEGG pathway tpra01310
Organism: Trifolium pratense (red clover) (Eukaryotes > Plants > Eudicots > Pea family)
The steps and any description are KEGG's general ones. This genome's genes are matched to them by orthology.
Class: Pathway map

Assimilatory nitrate reduction, nitrate => ammonia (module M00531, complete in this genome)
(1) Nitrate => Nitrite. Nitrite + NAD+ + H2O <=> Nitrate + NADH + H+ (R00794, EC 1.7.1.1, 1.7.1.2). Catalysed by nitrate reductase (NAD(P)H): 123896899, 123896900, 123907835. Alternatively: Nitrite + NADP+ + H2O <=> Nitrate + NADPH + H+ (R00796, EC 1.7.1.2, 1.7.1.3). Catalysed by nitrate reductase (NAD(P)H): 123896899, 123896900, 123907835.
(2) Nitrite => Ammonia. Ammonia + 2 H2O + 6 Oxidized ferredoxin <=> Nitrite + 6 Reduced ferredoxin + 6 H+ (R00790, EC 1.7.7.1). Catalysed by ferredoxin-nitrite reductase: 123921147.

Modules complete in this genome
- Assimilatory nitrate reduction, nitrate => ammonia (M00531)
